Organism: actinobacillus succinogenes 130Z
Category: Metabolite Pathway / Metabolic
Propagated by homology from SMP0631214

Description:
Phospholipids are membrane components in E. coli. The major phospholipids of E. coli are phosphatidylethanolamine, phosphatidylglycerol, and cardiolipin. All phospholipids contain sn-glycerol-3-phosphate esterified with fatty acids at the sn-1 and sn-2 positions. The reaction starts from a glycerone phosphate (dihydroxyacetone phosphate) produced in glycolysis. The glycerone phosphate is transformed into an sn-glycerol 3-phosphate (glycerol 3 phosphate) by NADPH-driven glycerol-3-phosphate dehydrogenase. sn-Glycerol 3-phosphate is transformed to a 1-acyl-sn-glycerol 3-phosphate (lysophosphatidic acid). This can be achieved by an sn-glycerol-3-phosphate acyltransferase that interacts either with a long-chain acyl-CoA or with an acyl-[acp]. The 1-acyl-sn-glycerol 3-phosphate is transformed into a 1,2-diacyl-sn-glycerol 3-phosphate (phosphatidic acid) through a 1-acylglycerol-3-phosphate O-acyltransferase. This compound is then converted into a CPD-diacylglycerol through a CTP phosphatidate cytididyltransferase. CPD-diacylglycerol can be transformed either into an L-1-phosphatidylserine or an L-1-phosphatidylglycerol-phosphate through a phosphatidylserine synthase or a phosphatidylglycerophosphate synthase, respectively. The L-1-phosphatidylserine transforms into L-1-phosphatidylethanolamine through a phosphatidylserine decarboxylase. On the other hand, L-1-phosphatidylglycerol-phosphate gets transformed into an L-1-phosphatidyl-glycerol through a phosphatidylglycerophosphatase. These 2 products combine to produce a cardiolipin and an ethanolamine. The L-1 phosphatidyl-glycerol can also interact with cardiolipin synthase resulting in a glycerol and a cardiolipin.

Pathway: Cardiolipin Biosynthesis CL(14:0(3-OH)/18:1(9Z)/14:0(3-OH)/18:1(9Z)) (SMP0671827)